One subsystem of Lactobacillus coryniformis subsp. coryniformis strain CRL 1001 (Tjmoutinho/Lactobacillus), a genome-scale metabolic model of Loigolactobacillus coryniformis: 10 reactions and 34 genes.
The model file names no subsystems; reactions are grouped by the subsystem or pathway that their identifiers have in BiGG, VMH, KEGG or MetaCyc, so a group may be only a fragment of its pathway.

1. (R)-Lactate:ferricytochrome-c 2-oxidoreductase, EC 1.1.2.4
   2 Cytochrome c3+ + D-Lactate ⇌ Pyruvate + 2 H+ + 2 Cytochrome c2+  (cytosol)
   Genes: 115541_._4_._peg_._2244 or 115541_._4_._peg_._3039 or 115541_._4_._peg_._900 or 115541_._4_._peg_._901 or 115541_._4_._peg_._902

2. Pyruvate:oxygen 2-oxidoreductase (phosphorylating), EC 1.2.3.3
   O2 + Phosphate + Pyruvate + H+ → CO2 + H2O2 + Acetylphosphate  (cytosol)
   Genes: 115541_._4_._peg_._2521 or 115541_._4_._peg_._2522 or 115541_._4_._peg_._983 or 115541_._4_._peg_._984

3. ATP:pyruvate,water phosphotransferase, EC 2.7.9.2
   H2O + ATP + Pyruvate → Phosphate + AMP + Phosphoenolpyruvate + 3 H+  (cytosol)
   Genes: 115541_._4_._peg_._2067 or 115541_._4_._peg_._2068

4. ATP:pyruvate,phosphate phosphotransferase, EC 2.7.9.1
   ATP + Phosphate + Pyruvate ⇌ PPi + AMP + Phosphoenolpyruvate + 2 H+  (cytosol)
   Genes: 115541_._4_._peg_._1379 or 115541_._4_._peg_._1380

5. (R)-Lactate:NAD+ oxidoreductase, EC 1.1.1.28
   NAD + D-Lactate ⇌ NADH + Pyruvate + H+  (cytosol)
   Genes: (115541_._4_._peg_._2244 or 115541_._4_._peg_._3039 or 115541_._4_._peg_._900 or 115541_._4_._peg_._901 or 115541_._4_._peg_._902) or (115541_._4_._peg_._2244 or 115541_._4_._peg_._3039 or 115541_._4_._peg_._900 or 115541_._4_._peg_._901 or 115541_._4_._peg_._902)

6. (S)-Lactate:ferricytochrome-c 2-oxidoreductase, EC 1.1.2.3
   2 Cytochrome c3+ + L-Lactate ⇌ Pyruvate + 2 H+ + 2 Cytochrome c2+  (cytosol)
   Genes: 115541_._4_._peg_._1146 or 115541_._4_._peg_._1726 or 115541_._4_._peg_._449 or 115541_._4_._peg_._485

7. Acetyl-CoA:formate C-acetyltransferase, EC 2.3.1.54
   Acetyl-CoA + Formate ⇌ CoA + Pyruvate  (cytosol)
   Genes: (115541_._4_._peg_._1885 or 115541_._4_._peg_._2055) or (115541_._4_._peg_._1882 or 115541_._4_._peg_._2054)

8. oxaloacetate carboxy-lyase (pyruvate-forming), EC 1.1.1.38, 1.1.1.40, 4.1.1.112
   Oxaloacetate + H+ → CO2 + Pyruvate  (cytosol)
   Genes: (115541_._4_._peg_._1656 or 115541_._4_._peg_._744 or 115541_._4_._peg_._745) or (115541_._4_._peg_._1653 or 115541_._4_._peg_._748) or (115541_._4_._peg_._1654 or 115541_._4_._peg_._747) or (115541_._4_._peg_._2720 or 115541_._4_._peg_._2721)

9. (S)-malate:NAD+ oxidoreductase (decarboxylating), EC 1.1.1.38, 1.1.1.39
   NAD + L-Malate → NADH + CO2 + Pyruvate  (cytosol)
   Genes: 115541_._4_._peg_._2443 or 115541_._4_._peg_._987 or 115541_._4_._peg_._988

10. (S)-lactate acetaldehyde-lyase (formate-forming), EC 4.1.2.36
   L-Lactate ⇌ Formate + Acetaldehyde  (cytosol)
   Genes: 115541_._4_._peg_._1169

Genes: 115541_._4_._peg_._2521, 115541_._4_._peg_._2522, 115541_._4_._peg_._983, 115541_._4_._peg_._984, 115541_._4_._peg_._2244, 115541_._4_._peg_._3039, 115541_._4_._peg_._900, 115541_._4_._peg_._901, 115541_._4_._peg_._902, 115541_._4_._peg_._2067, 115541_._4_._peg_._2068, 115541_._4_._peg_._1656, 115541_._4_._peg_._744, 115541_._4_._peg_._745, 115541_._4_._peg_._1653, 115541_._4_._peg_._748, 115541_._4_._peg_._1654, 115541_._4_._peg_._747, 115541_._4_._peg_._2720, 115541_._4_._peg_._2721, 115541_._4_._peg_._1146, 115541_._4_._peg_._1726, 115541_._4_._peg_._449, 115541_._4_._peg_._485, 115541_._4_._peg_._1379, 115541_._4_._peg_._1380, 115541_._4_._peg_._2443, 115541_._4_._peg_._987, 115541_._4_._peg_._988, 115541_._4_._peg_._1169, 115541_._4_._peg_._1885, 115541_._4_._peg_._2055, 115541_._4_._peg_._1882, 115541_._4_._peg_._2054

Subsystem: Pyruvate metabolism